fwgem Ectocarpus sp6 SP: purine nucleobases degradation I (anaerobic)
Organism: Ectocarpus
4 reactions and 7 genes.

1. formimidoyltetrahydrofolate cyclodeaminase
   5-formimidoyltetrahydrofolate + 2 H+ ⇌ ammonium + a 5,10-methenyltetrahydrofolate  (cytosol)
   Genes: Ecto_sp6_S_contig11_1429_1

2. 5,10-Methenyltetrahydrofolate 5-hydrolase(decyclizing)
   a 5,10-methenyltetrahydrofolate + H2O ⇌ an N10-formyltetrahydrofolate + H+  (cytosol)
   Genes: (Ecto_sp6_S_contig31_9456_1) or (Ecto_sp6_S_contig59_14439_1) or (Ecto_sp6_S_contig72_16372_1)

3. 10-Formyltetrahydrofolate amidohydrolase
   an N10-formyltetrahydrofolate + H2O → a tetrahydrofolate + formate + H+  (cytosol)
   Genes: Ecto_sp6_S_contig43_12197_1

4. Guanine aminohydrolase
   H+ + H2O + guanine → ammonium + xanthine  (cytosol)
   Genes: (Ecto_sp6_S_contig125_2454_1) or (Ecto_sp6_S_contig6_14546_1)

Genes: Ecto_sp6_S_contig11_1429_1, Ecto_sp6_S_contig43_12197_1, Ecto_sp6_S_contig125_2454_1, Ecto_sp6_S_contig6_14546_1, Ecto_sp6_S_contig31_9456_1, Ecto_sp6_S_contig59_14439_1, Ecto_sp6_S_contig72_16372_1